A KEGG organism pathway
Organism: Pseudomonas fitomaticsae (Prokaryotes > Bacteria > other Gammaproteobacteria > Pseudomonas) (part 5 of 10)
The steps and any description are KEGG's general ones. This genome's genes are matched to them by orthology.

## Reaction sequence 61
(1) Chorismate <=> Prephenate. Reaction R01715 (KJY40_18305, pheA), as in step 1 of reaction sequence 60.
(2) Prephenate <=> L-Arogenate. Oxaloacetate + L-Arogenate <=> L-Aspartate + Prephenate (R01731, EC 2.6.1.57). Catalysed by aromatic-amino-acid transaminase: KJY40_10750.
(3) L-Arogenate <=> L-Tyrosine. L-Arogenate + NAD+ <=> L-Tyrosine + CO2 + NADH + H+ (R00732, EC 1.3.1.43). Catalysed by cyclohexadieny/prephenate dehydrogenase / 3-phosphoshikimate 1-carboxyvinyltransferase: KJY40_21025.

## Reaction sequence 62
(1) L-Glutamate <=> L-Glutamyl 5-phosphate. ATP + L-Glutamate <=> ADP + L-Glutamyl 5-phosphate (R00239, EC 2.7.2.11). Catalysed by glutamate 5-kinase: KJY40_26030.
(2) L-Glutamyl 5-phosphate <=> L-Glutamate 5-semialdehyde. L-Glutamate 5-semialdehyde + Orthophosphate + NADP+ <=> L-Glutamyl 5-phosphate + NADPH + H+ (R03313, EC 1.2.1.41). Catalysed by glutamate-5-semialdehyde dehydrogenase: KJY40_17645, KJY40_26620.
(3) L-Glutamate 5-semialdehyde <=> (S)-1-Pyrroline-5-carboxylate. L-Glutamate 5-semialdehyde <=> (S)-1-Pyrroline-5-carboxylate + H2O (R03314). Non-enzymatic.
(4) (S)-1-Pyrroline-5-carboxylate <=> L-Proline. L-Proline + NADP+ <=> (S)-1-Pyrroline-5-carboxylate + NADPH + H+ (R01251, EC 1.5.1.2). Catalysed by pyrroline-5-carboxylate reductase: KJY40_28540.

## Reaction sequence 63
(1) alpha-D-Glucose <=> alpha-D-Glucose 6-phosphate. ATP + alpha-D-Glucose <=> ADP + alpha-D-Glucose 6-phosphate (R01786, EC 2.7.1.2). Catalysed by glucokinase: KJY40_23470.
(2) alpha-D-Glucose 6-phosphate <=> D-Glucose 1-phosphate. D-Glucose 1-phosphate <=> alpha-D-Glucose 6-phosphate (R00959, EC 5.4.2.2). Catalysed by phosphoglucomutase: pgm (KJY40_15070); phosphomannomutase / phosphoglucomutase: KJY40_00120.
(3) D-Glucose 1-phosphate <=> UDP-glucose. UTP + D-Glucose 1-phosphate <=> Diphosphate + UDP-glucose (R00289, EC 2.7.7.9). Catalysed by UTP--glucose-1-phosphate uridylyltransferase: galU (KJY40_15910), galU (KJY40_19765).

## Reaction sequence 64
(1) Choline <=> Betaine aldehyde. Choline + Acceptor <=> Betaine aldehyde + Reduced acceptor (R01025, EC 1.1.99.1). Catalysed by choline dehydrogenase: betA (KJY40_28115).
(2) Betaine aldehyde <=> Betaine. Betaine aldehyde + NAD+ + H2O <=> Betaine + NADH + 2 H+ (R02565, EC 1.2.1.8). Catalysed by betaine-aldehyde dehydrogenase: KJY40_13485, KJY40_21955, KJY40_23980, betB (KJY40_28110). Alternatively: Betaine aldehyde + NADP+ + H2O <=> Betaine + NADPH + 2 H+ (R02566, EC 1.2.1.8). Catalysed by betaine-aldehyde dehydrogenase: KJY40_13485, KJY40_21955, KJY40_23980, betB.

## Reaction sequence 65
(1) Nitrate <=> Nitrite. Nitrite + Acceptor + H2O <=> Nitrate + Reduced acceptor (R00798, EC 1.7.99.-). Catalysed by assimilatory nitrate reductase catalytic subunit: KJY40_10255.
(2) Nitrite <=> Ammonia. Ammonia + 3 NAD+ + 2 H2O <=> Nitrite + 3 NADH + 3 H+ (R00787, EC 1.7.1.4). Catalysed by nitrite reductase [NAD(P)H] small subunit: nirD (KJY40_10260); nitrite reductase [NAD(P)H] large subunit: nirB (KJY40_10265). Alternatively: Ammonia + 3 NADP+ + 2 H2O <=> Nitrite + 3 NADPH + 3 H+ (R00789, EC 1.7.1.4). Catalysed by nitrite reductase [NAD(P)H] small subunit: nirD; nitrite reductase [NAD(P)H] large subunit: nirB.

## Reaction sequence 66
(1) Phosphatidate <=> CDP-diacylglycerol. CTP + Phosphatidate <=> Diphosphate + CDP-diacylglycerol (R01799, EC 2.7.7.41). Catalysed by phosphatidate cytidylyltransferase: KJY40_00390, KJY40_06710.
(2) CDP-diacylglycerol <=> Phosphatidylserine. CDP-diacylglycerol + L-Serine <=> CMP + Phosphatidylserine (R01800, EC 2.7.8.8). Catalysed by CDP-diacylglycerol---serine O-phosphatidyltransferase: pssA (KJY40_15665); CDP-diacylglycerol---serine O-phosphatidyltransferase: pssA (KJY40_25650).
(3) Phosphatidylserine <=> Phosphatidylethanolamine. Phosphatidylserine <=> Phosphatidylethanolamine + CO2 (R02055, EC 4.1.1.65). Catalysed by phosphatidylserine decarboxylase: psd (KJY40_03545).

## Reaction sequence 67
(1) Carbamoyl phosphate + L-Ornithine <=> L-Citrulline. Carbamoyl phosphate + L-Ornithine <=> Orthophosphate + L-Citrulline (R01398, EC 2.1.3.3). Catalysed by ornithine carbamoyltransferase: KJY40_23540, argF (KJY40_24260).
(2) L-Citrulline + L-Aspartate <=> N-(L-Arginino)succinate. ATP + L-Citrulline + L-Aspartate <=> AMP + Diphosphate + N-(L-Arginino)succinate (R01954, EC 6.3.4.5). Catalysed by argininosuccinate synthase: KJY40_24210.
(3) N-(L-Arginino)succinate <=> L-Arginine + Fumarate. N-(L-Arginino)succinate <=> Fumarate + L-Arginine (R01086, EC 4.3.2.1). Catalysed by argininosuccinate lyase: argH (KJY40_15545), argH (KJY40_29355).

## Reaction sequence 68
(1) UDP-N-acetyl-alpha-D-glucosamine <=> UDP-2-acetamido-4-dehydro-2,6-dideoxyglucose. UDP-N-acetyl-alpha-D-glucosamine <=> UDP-2-acetamido-4-dehydro-2,6-dideoxyglucose + H2O (R10266, EC 4.2.1.135). Catalysed by UDP-N-acetylglucosamine 4,6-dehydratase: KJY40_20915.
(2) UDP-2-acetamido-4-dehydro-2,6-dideoxyglucose <=> UDP-2-acetamido-2,6-dideoxy-alpha-D-glucose. UDP-2-acetamido-4-dehydro-2,6-dideoxyglucose + NADPH + H+ <=> UDP-2-acetamido-2,6-dideoxy-alpha-D-glucose + NADP+ (R12556, EC 1.1.1.426). Catalysed by UDP-N-acetyl-alpha-D-quinovosamine dehydrogenase: KJY40_20975. Alternatively: UDP-2-acetamido-4-dehydro-2,6-dideoxyglucose + NADH + H+ <=> UDP-2-acetamido-2,6-dideoxy-alpha-D-glucose + NAD+ (R12760, EC 1.1.1.426). Catalysed by UDP-N-acetyl-alpha-D-quinovosamine dehydrogenase: KJY40_20975.

## Reaction sequence 69
(1) D-Fructose 6-phosphate <=> D-Mannose 6-phosphate. D-Mannose 6-phosphate <=> D-Fructose 6-phosphate (R00772, EC 5.3.1.8). Catalysed by mannose-1-phosphate guanylyltransferase / mannose-6-phosphate isomerase: KJY40_00820, KJY40_05880.
(2) D-Mannose 6-phosphate <=> D-Mannose 1-phosphate (R01818, EC 5.4.2.8). Catalysed by phosphomannomutase / phosphoglucomutase: KJY40_00120.
(3) D-Mannose 1-phosphate <=> GDP-mannose. GTP + D-Mannose 1-phosphate <=> Diphosphate + GDP-mannose (R00885, EC 2.7.7.13). Catalysed by mannose-1-phosphate guanylyltransferase / mannose-6-phosphate isomerase: KJY40_00820, KJY40_05880.

## Reaction sequence 70
(1) GDP-mannose <=> GDP-4-dehydro-6-deoxy-D-mannose. GDP-mannose <=> GDP-4-dehydro-6-deoxy-D-mannose + H2O (R00888, EC 4.2.1.47). Catalysed by GDPmannose 4,6-dehydratase: gmd (KJY40_00815).
(2) GDP-4-dehydro-6-deoxy-D-mannose <=> GDP-6-deoxy-D-mannose. GDP-6-deoxy-D-mannose + NAD+ <=> GDP-4-dehydro-6-deoxy-D-mannose + NADH + H+ (R03397, EC 1.1.1.281). Catalysed by GDP-4-dehydro-6-deoxy-D-mannose reductase: KJY40_00810. Alternatively: GDP-6-deoxy-D-mannose + NADP+ <=> GDP-4-dehydro-6-deoxy-D-mannose + NADPH + H+ (R03399, EC 1.1.1.281). Catalysed by GDP-4-dehydro-6-deoxy-D-mannose reductase: KJY40_00810.

## Reaction sequence 71
(1) L-Serine <=> O-Acetyl-L-serine. L-Serine + Acetyl-CoA <=> O-Acetyl-L-serine + CoA (R00586, EC 2.3.1.30). Catalysed by serine O-acetyltransferase: KJY40_02210, cysE (KJY40_24720).
(2) O-Acetyl-L-serine + Hydrogen sulfide <=> L-Cysteine. O-Acetyl-L-serine + Hydrogen sulfide <=> L-Cysteine + Acetate (R00897, EC 2.5.1.47). Catalysed by cysteine synthase: cysK (KJY40_08235).

## Reaction sequence 72
(1) L-Serine + L-Homocysteine <=> L-Cystathionine. L-Serine + L-Homocysteine <=> L-Cystathionine + H2O (R01290, EC 4.2.1.22). Catalysed by cystathionine beta-synthase: KJY40_16975.
(2) L-Cystathionine <=> L-Cysteine. L-Cystathionine + H2O <=> L-Cysteine + Ammonia + 2-Oxobutanoate (R01001, EC 4.4.1.1). Catalysed by cystathionine gamma-lyase: KJY40_16980.

## Reaction sequence 73
(1) L-Glutamate <=> gamma-L-Glutamyl-L-cysteine. ATP + L-Glutamate + L-Cysteine <=> ADP + Orthophosphate + gamma-L-Glutamyl-L-cysteine (R00894, EC 6.3.2.2). Catalysed by glutamate---cysteine ligase: gshA (KJY40_02265).
(2) gamma-L-Glutamyl-L-cysteine <=> Glutathione. ATP + gamma-L-Glutamyl-L-cysteine + Glycine <=> ADP + Orthophosphate + Glutathione (R00497, EC 6.3.2.3). Catalysed by glutathione synthase: gshB (KJY40_28485).

## Reaction sequence 74
(1) L-Proline <=> (S)-1-Pyrroline-5-carboxylate. L-Proline + Quinone <=> (S)-1-Pyrroline-5-carboxylate + Hydroquinone (R01253, EC 1.5.5.2). Catalysed by RHH-type transcriptional regulator, proline utilization regulon repressor / proline dehydrogenase / delta 1-pyrroline-5-carboxylate dehydrogenase: putA (KJY40_03255).
(2) (S)-1-Pyrroline-5-carboxylate <=> L-Glutamate 5-semialdehyde. L-Glutamate 5-semialdehyde <=> (S)-1-Pyrroline-5-carboxylate + H2O (R03314). Non-enzymatic.
(3) L-Glutamate 5-semialdehyde <=> L-Glutamate. L-Glutamate 5-semialdehyde + NADP+ + H2O <=> L-Glutamate + NADPH + H+ (R13148, EC 1.2.1.88). Catalysed by RHH-type transcriptional regulator, proline utilization regulon repressor / proline dehydrogenase / delta 1-pyrroline-5-carboxylate dehydrogenase: putA.

## Reaction sequence 75 (genes listed for only part of it)
(1) Uroporphyrinogen III <=> Precorrin 2. Reaction R03194 (cysG, cobA, KJY40_29330), as in step 6 of reaction sequence 22.
(2) Precorrin 2 <=> Sirohydrochlorin. Reaction R03947 (cysG), as in step 7 of reaction sequence 22.
(3) Sirohydrochlorin <=> Cobalt-sirohydrochlorin. Reaction R05807. No gene is listed for this step.
(4) Cobalt-sirohydrochlorin <=> Cobalt-factor III. Cobalt-sirohydrochlorin + S-Adenosyl-L-methionine <=> Cobalt-factor III + S-Adenosyl-L-homocysteine (R05808, EC 2.1.1.151). Catalysed by precorrin-2/cobalt-factor-2 C20-methyltransferase: KJY40_04120.
(5) Cobalt-factor III <=> Cobalt-precorrin 4. S-Adenosyl-L-methionine + Cobalt-factor III + Reduced acceptor <=> S-Adenosyl-L-homocysteine + Cobalt-precorrin 4 + Acceptor (R11580, EC 2.1.1.272). Catalysed by cobalt-precorrin 5A hydrolase / cobalt-factor III methyltransferase / precorrin-3B C17-methyltransferase: cobJ (KJY40_04125).
(6) Cobalt-precorrin 4 <=> Cobalt-precorrin 5A. Cobalt-precorrin 4 + S-Adenosyl-L-methionine <=> Cobalt-precorrin 5A + S-Adenosyl-L-homocysteine (R05810, EC 2.1.1.271). Catalysed by precorrin-4/cobalt-precorrin-4 C11-methyltransferase: cobM (KJY40_16250).
(7) Cobalt-precorrin 5A <=> Cobalt-precorrin 5B. Cobalt-precorrin 5A + H2O <=> Cobalt-precorrin 5B + Acetaldehyde (R07772, EC 3.7.1.12). Catalysed by cobalt-precorrin 5A hydrolase: KJY40_16245; cobalt-precorrin 5A hydrolase / cobalt-factor III methyltransferase / precorrin-3B C17-methyltransferase: cobJ.
(8) Cobalt-precorrin 5B <=> Cobalt-precorrin 6. Cobalt-precorrin 5B + S-Adenosyl-L-methionine <=> Cobalt-precorrin 6 + S-Adenosyl-L-homocysteine (R07773, EC 2.1.1.195). Catalysed by cobalt-precorrin-5B (C1)-methyltransferase: KJY40_04085.
(9) Cobalt-precorrin 6 <=> Cobalt-dihydro-precorrin 6. Cobalt-precorrin 6 + NADH + H+ <=> Cobalt-dihydro-precorrin 6 + NAD+ (R05812, EC 1.3.1.106). Catalysed by precorrin-6A/cobalt-precorrin-6A reductase: KJY40_04080.
(10) Cobalt-dihydro-precorrin 6 <=> Cobalt-precorrin 7. Cobalt-dihydro-precorrin 6 + S-Adenosyl-L-methionine <=> Cobalt-precorrin 7 + S-Adenosyl-L-homocysteine + CO2 (R07774, EC 2.1.1.196). Catalysed by precorrin-6B C5,15-methyltransferase / cobalt-precorrin-6B C5,C15-methyltransferase: cbiE (KJY40_04090).
(11) Cobalt-precorrin 7 <=> Cobalt-precorrin 8. Cobalt-precorrin 7 + S-Adenosyl-L-methionine <=> Cobalt-precorrin 8 + S-Adenosyl-L-homocysteine (R07775, EC 2.1.1.289). Catalysed by precorrin-6B C5,15-methyltransferase / cobalt-precorrin-6B C5,C15-methyltransferase: cbiE.
(12) Cobalt-precorrin 8 <=> Cobyrinate (R05814, EC 5.4.99.60). Catalysed by precorrin-8X/cobalt-precorrin-8 methylmutase: KJY40_04115.
(13) Cobyrinate <=> Cob(II)yrinate a,c diamide. Cobyrinate + 2 L-Glutamine + 2 ATP + 2 H2O <=> Cob(II)yrinate a,c diamide + 2 L-Glutamate + 2 ADP + 2 Orthophosphate (R05815, EC 6.3.5.11). Catalysed by cobyrinic acid a,c-diamide synthase: KJY40_09545.

## Reaction sequence 76
(1) Uroporphyrinogen III <=> Precorrin 2. Reaction R03194 (cysG, cobA, KJY40_29330), as in step 6 of reaction sequence 22.
(2) Precorrin 2 <=> Precorrin 3A. S-Adenosyl-L-methionine + Precorrin 2 <=> S-Adenosyl-L-homocysteine + Precorrin 3A + H+ (R03948, EC 2.1.1.130). Catalysed by precorrin-2/cobalt-factor-2 C20-methyltransferase: KJY40_04120.
(3) Precorrin 3A <=> Precorrin 3B. Precorrin 3A + Oxygen + NADH + H+ <=> Precorrin 3B + NAD+ + H2O (R05217, EC 1.14.13.83). Catalysed by precorrin-3B synthase: cobG (KJY40_04110).
(4) Precorrin 3B <=> Precorrin 4. S-Adenosyl-L-methionine + Precorrin 3B <=> S-Adenosyl-L-homocysteine + Precorrin 4 (R05180, EC 2.1.1.131). Catalysed by cobalt-precorrin 5A hydrolase / cobalt-factor III methyltransferase / precorrin-3B C17-methyltransferase: cobJ.
(5) Precorrin 4 <=> Precorrin 5. S-Adenosyl-L-methionine + Precorrin 4 <=> S-Adenosyl-L-homocysteine + Precorrin 5 (R05181, EC 2.1.1.133). Catalysed by precorrin-4/cobalt-precorrin-4 C11-methyltransferase: cobM.
(6) Precorrin 5 <=> Precorrin 6X. Precorrin 6X + Acetate + S-Adenosyl-L-homocysteine <=> Precorrin 5 + S-Adenosyl-L-methionine + H2O (R05219, EC 2.1.1.152). Catalysed by precorrin-6A synthase: cobF (KJY40_12130).
(7) Precorrin 6X <=> Precorrin 6Y. Precorrin 6Y + NADP+ <=> Precorrin 6X + NADPH + H+ (R05150, EC 1.3.1.54). Catalysed by precorrin-6A/cobalt-precorrin-6A reductase: KJY40_04080.
(8) Precorrin 6Y <=> Precorrin 8X. 2 S-Adenosyl-L-methionine + Precorrin 6Y <=> 2 S-Adenosyl-L-homocysteine + Precorrin 8X + CO2 (R05149, EC 2.1.1.132). Catalysed by precorrin-6B C5,15-methyltransferase / cobalt-precorrin-6B C5,C15-methyltransferase: cbiE.
(9) Precorrin 8X <=> Hydrogenobyrinate (R05177, EC 5.4.99.61). Catalysed by precorrin-8X/cobalt-precorrin-8 methylmutase: KJY40_04115.
(10) Hydrogenobyrinate <=> Hydrogenobyrinate a,c diamide. Hydrogenobyrinate + 2 L-Glutamine + 2 ATP + 2 H2O <=> Hydrogenobyrinate a,c diamide + 2 Orthophosphate + 2 L-Glutamate + 2 ADP (R05224, EC 6.3.5.9). Catalysed by cobyrinic acid a,c-diamide synthase: KJY40_09545.
(11) Hydrogenobyrinate a,c diamide <=> Cob(II)yrinate a,c diamide. Hydrogenobyrinate a,c diamide + Cobalt ion + ATP + H2O <=> Cob(II)yrinate a,c diamide + Orthophosphate + ADP + H+ (R05227, EC 6.6.1.2). Catalysed by cobaltochelatase CobN: cobN (KJY40_16225).

## Reaction sequence 77 (genes listed for only part of it)
(1) UDP-N-acetyl-alpha-D-glucosamine <=> UDP-3-O-(3-hydroxytetradecanoyl)-N-acetylglucosamine. (3R)-3-Hydroxytetradecanoyl-[acyl-carrier protein] + UDP-N-acetyl-alpha-D-glucosamine <=> Acyl-carrier protein + UDP-3-O-(3-hydroxytetradecanoyl)-N-acetylglucosamine (R04567, EC 2.3.1.129). Catalysed by UDP-N-acetylglucosamine acyltransferase: lpxA (KJY40_06745).
(2) UDP-3-O-(3-hydroxytetradecanoyl)-N-acetylglucosamine <=> UDP-3-O-(3-hydroxytetradecanoyl)-D-glucosamine. UDP-3-O-(3-hydroxytetradecanoyl)-N-acetylglucosamine + H2O <=> UDP-3-O-(3-hydroxytetradecanoyl)-D-glucosamine + Acetate (R04587, EC 3.5.1.108). Catalysed by UDP-3-O-[3-hydroxymyristoyl] N-acetylglucosamine deacetylase: KJY40_25000.
(3) UDP-3-O-(3-hydroxytetradecanoyl)-D-glucosamine <=> UDP-2,3-bis(3-hydroxytetradecanoyl)glucosamine. UDP-3-O-(3-hydroxytetradecanoyl)-D-glucosamine + (3R)-3-Hydroxytetradecanoyl-[acyl-carrier protein] <=> UDP-2,3-bis(3-hydroxytetradecanoyl)glucosamine + Acyl-carrier protein (R04550, EC 2.3.1.191). Catalysed by UDP-3-O-[3-hydroxymyristoyl] glucosamine N-acyltransferase: lpxD (KJY40_06735).
(4) UDP-2,3-bis(3-hydroxytetradecanoyl)glucosamine <=> Lipid X. UDP-2,3-bis(3-hydroxytetradecanoyl)glucosamine + H2O <=> UMP + Lipid X (R04549, EC 3.6.1.54). Catalysed by UDP-2,3-diacylglucosamine hydrolase: lpxH (KJY40_18770).
(5) UDP-2,3-bis(3-hydroxytetradecanoyl)glucosamine + Lipid X <=> Lipid A disaccharide. UDP-2,3-bis(3-hydroxytetradecanoyl)glucosamine + Lipid X <=> UDP + Lipid A disaccharide (R04606, EC 2.4.1.182). Catalysed by lipid-A-disaccharide synthase: lpxB (KJY40_06750).
(6) Lipid A disaccharide <=> 2,3,2'3'-Tetrakis(3-hydroxytetradecanoyl)-D-glucosaminyl-1,6-beta-D-glucosamine 1,4'-bisphosphate. ATP + Lipid A disaccharide <=> ADP + 2,3,2'3'-Tetrakis(3-hydroxytetradecanoyl)-D-glucosaminyl-1,6-beta-D-glucosamine 1,4'-bisphosphate (R04657, EC 2.7.1.130). Catalysed by tetraacyldisaccharide 4'-kinase: lpxK (KJY40_21795).
(7) 2,3,2'3'-Tetrakis(3-hydroxytetradecanoyl)-D-glucosaminyl-1,6-beta-D-glucosamine 1,4'-bisphosphate <=> 3-Deoxy-D-manno-octulosonyl-lipid IV(A). 2,3,2'3'-Tetrakis(3-hydroxytetradecanoyl)-D-glucosaminyl-1,6-beta-D-glucosamine 1,4'-bisphosphate + CMP-3-deoxy-D-manno-octulosonate <=> 3-Deoxy-D-manno-octulosonyl-lipid IV(A) + CMP (R04658, EC 2.4.99.12). Catalysed by 3-deoxy-D-manno-octulosonic-acid transferase: waaA (KJY40_03455).
(8) 3-Deoxy-D-manno-octulosonyl-lipid IV(A) <=> KDO2-lipid IVA. 3-Deoxy-D-manno-octulosonyl-lipid IV(A) + CMP-3-deoxy-D-manno-octulosonate <=> KDO2-lipid IVA + CMP (R05074, EC 2.4.99.13). Catalysed by 3-deoxy-D-manno-octulosonic-acid transferase: waaA.
(9) KDO2-lipid IVA <=> Lauroyl-KDO2-lipid IV(A). Dodecanoyl-[acyl-carrier protein] + KDO2-lipid IVA <=> Lauroyl-KDO2-lipid IV(A) + Acyl-carrier protein (R05146, EC 2.3.1.241). Catalysed by Kdo2-lipid IVA lauroyltransferase/acyltransferase: KJY40_01025, KJY40_09835.
(10) Lauroyl-KDO2-lipid IV(A) <=> KDO2-lipid A. Reaction R05075. No gene is listed for this step.

## Reaction sequence 78 (genes listed for only part of it)
(1) L-Aspartate <=> 4-Phospho-L-aspartate. Reaction R00480 (KJY40_22985), as in step 1 of reaction sequence 10.
(2) 4-Phospho-L-aspartate <=> L-Aspartate 4-semialdehyde. Reaction R02291 (asd), as in step 2 of reaction sequence 10.
(3) L-Aspartate 4-semialdehyde <=> L-Homoserine. Reaction R01773 (KJY40_06275), as in step 3 of reaction sequence 31. Alternatively: Reaction R01775 (KJY40_06275), as in step 3 of reaction sequence 31.
(4) L-Homoserine <=> O-Succinyl-L-homoserine. Succinyl-CoA + L-Homoserine <=> CoA + O-Succinyl-L-homoserine (R01777, EC 2.3.1.46). Catalysed by homoserine O-acetyltransferase/O-succinyltransferase: KJY40_28555.
(5) O-Succinyl-L-homoserine <=> L-Cystathionine. Reaction R03260. No gene is listed for this step.
(6) From the product of step 3: L-Homoserine <=> O-Phospho-L-homoserine. Reaction R01771 (thrH, KJY40_01270), as in step 4 of reaction sequence 31.
(7) O-Phospho-L-homoserine <=> L-Cystathionine. Reaction R13363. No gene is listed for this step.
(8) L-Cystathionine <=> L-Homocysteine. L-Cystathionine + H2O <=> L-Homocysteine + Ammonia + Pyruvate (R01286, EC 4.4.1.13). Catalysed by cysteine-S-conjugate beta-lyase: KJY40_15185.
(9) L-Homocysteine <=> L-Methionine. 5-Methyltetrahydrofolate + L-Homocysteine <=> Tetrahydrofolate + L-Methionine (R00946, EC 2.1.1.13). Catalysed by 5-methyltetrahydrofolate--homocysteine methyltransferase: metH (KJY40_16270). Alternatively: 5-Methyltetrahydropteroyltri-L-glutamate + L-Homocysteine <=> Tetrahydropteroyltri-L-glutamate + L-Methionine (R04405, EC 2.1.1.14). Catalysed by 5-methyltetrahydropteroyltriglutamate--homocysteine methyltransferase: metE (KJY40_24345).

## Reaction sequence 79 (genes listed for only part of it)
(1) Acetyl-CoA <=> Pyruvate. Reaction R01196 or R10866. No gene is listed for this step.
(2) Pyruvate <=> Phosphoenolpyruvate. ATP + Pyruvate + H2O <=> AMP + Phosphoenolpyruvate + Orthophosphate (R00199, EC 2.7.9.2). Catalysed by pyruvate, water dikinase: ppsA (KJY40_10210).
(3) Phosphoenolpyruvate <=> Oxaloacetate. Orthophosphate + Oxaloacetate <=> H2O + Phosphoenolpyruvate + CO2 (R00345, EC 4.1.1.31). Catalysed by phosphoenolpyruvate carboxylase: ppc (KJY40_06525).
- Alternative to steps 2-3: Pyruvate <=> Oxaloacetate. ATP + Pyruvate + HCO3- <=> ADP + Orthophosphate + Oxaloacetate (R00344, EC 6.4.1.1). Catalysed by pyruvate carboxylase subunit A: KJY40_00605; pyruvate carboxylase subunit B: oadA (KJY40_00600).
(4) Oxaloacetate <=> (S)-Malate. Reaction R00342. No gene is listed for this step.
(5) (S)-Malate <=> Fumarate. Reaction R01082 (KJY40_23895, KJY40_05395, KJY40_21120), as in step 9 of reaction sequence 3.
(6) Fumarate <=> Succinate. Reaction R02164 (KJY40_09395, KJY40_09400, sdhC, sdhD), as in step 8 of reaction sequence 3.
(7) Succinate <=> Succinyl-CoA. Reaction R00405 (sucD, sucC), as in step 7 of reaction sequence 3.
(8) Succinyl-CoA <=> 2-Oxoglutarate. Reaction R01197. No gene is listed for this step.
(9) 2-Oxoglutarate <=> Isocitrate. Reaction R00267 (icd, KJY40_18545), as in step 3 of reaction sequence 3.
(10) Isocitrate <=> cis-Aconitate. Reaction R01900 (acnA, acnB), as in step 2 of reaction sequence 3.
(11) cis-Aconitate <=> Citrate. Reaction R01325 (acnA, acnB), as in step 2 of reaction sequence 3.
(12) Citrate <=> (3S)-Citryl-CoA. Reaction R01322. No gene is listed for this step.
(13) (3S)-Citryl-CoA <=> Oxaloacetate + Acetyl-CoA. Reaction R00354. No gene is listed for this step.

## Reaction sequence 80 (genes listed for only part of it)
(1) D-Glyceraldehyde 3-phosphate + Pyruvate <=> 1-Deoxy-D-xylulose 5-phosphate. Pyruvate + D-Glyceraldehyde 3-phosphate <=> 1-Deoxy-D-xylulose 5-phosphate + CO2 (R05636, EC 2.2.1.7). Catalysed by 1-deoxy-D-xylulose-5-phosphate synthase: dxs (KJY40_10570), dxs (KJY40_26825).
(2) 1-Deoxy-D-xylulose 5-phosphate <=> 2-C-Methyl-D-erythritol 4-phosphate. 2-C-Methyl-D-erythritol 4-phosphate + NADP+ <=> 1-Deoxy-D-xylulose 5-phosphate + NADPH + H+ (R05688, EC 1.1.1.267). Catalysed by 1-deoxy-D-xylulose-5-phosphate reductoisomerase: ispC (KJY40_06715).
(3) 2-C-Methyl-D-erythritol 4-phosphate <=> 4-(Cytidine 5'-diphospho)-2-C-methyl-D-erythritol. 2-C-Methyl-D-erythritol 4-phosphate + CTP <=> 4-(Cytidine 5'-diphospho)-2-C-methyl-D-erythritol + Diphosphate (R05633, EC 2.7.7.60). Catalysed by 2-C-methyl-D-erythritol 4-phosphate cytidylyltransferase: ispD (KJY40_06795).
(4) 4-(Cytidine 5'-diphospho)-2-C-methyl-D-erythritol <=> 2-Phospho-4-(cytidine 5'-diphospho)-2-C-methyl-D-erythritol. 4-(Cytidine 5'-diphospho)-2-C-methyl-D-erythritol + ATP <=> 2-Phospho-4-(cytidine 5'-diphospho)-2-C-methyl-D-erythritol + ADP (R05634, EC 2.7.1.148). Catalysed by 4-diphosphocytidyl-2-C-methyl-D-erythritol kinase: ispE (KJY40_25425).
(5) 2-Phospho-4-(cytidine 5'-diphospho)-2-C-methyl-D-erythritol <=> 2-C-Methyl-D-erythritol 2,4-cyclodiphosphate. 2-Phospho-4-(cytidine 5'-diphospho)-2-C-methyl-D-erythritol <=> 2-C-Methyl-D-erythritol 2,4-cyclodiphosphate + CMP (R05637, EC 4.6.1.12). Catalysed by 2-C-methyl-D-erythritol 2,4-cyclodiphosphate synthase: ispF (KJY40_06815).
(6) 2-C-Methyl-D-erythritol 2,4-cyclodiphosphate <=> 1-Hydroxy-2-methyl-2-butenyl 4-diphosphate. 2-C-Methyl-D-erythritol 2,4-cyclodiphosphate + 2 Reduced ferredoxin <=> 1-Hydroxy-2-methyl-2-butenyl 4-diphosphate + H2O + 2 Oxidized ferredoxin (R08689, EC 1.17.7.1). Catalysed by (E)-4-hydroxy-3-methylbut-2-enyl-diphosphate synthase: ispG (KJY40_10565), ispG (KJY40_24655). Alternatively: 1-Hydroxy-2-methyl-2-butenyl 4-diphosphate + H2O + Oxidized flavodoxin <=> 2-C-Methyl-D-erythritol 2,4-cyclodiphosphate + Reduced flavodoxin (R10859, EC 1.17.7.3). Catalysed by (E)-4-hydroxy-3-methylbut-2-enyl-diphosphate synthase: ispG.
(7) 1-Hydroxy-2-methyl-2-butenyl 4-diphosphate <=> Isopentenyl diphosphate. 1-Hydroxy-2-methyl-2-butenyl 4-diphosphate + 2 Reduced ferredoxin + 2 H+ <=> Isopentenyl diphosphate + 2 Oxidized ferredoxin + H2O (R05884, EC 1.17.7.4). Catalysed by 4-hydroxy-3-methylbut-2-en-1-yl diphosphate reductase: ispH (KJY40_10580), ispH (KJY40_25990).
(8) Isopentenyl diphosphate <=> Dimethylallyl diphosphate. Reaction R01123. No gene is listed for this step.

## Reaction sequence 81 (genes listed for only part of it)
(1) Sulfur-carrier protein <=> Adenylyl-[sulfur-carrier protein]. Reaction R07459. No gene is listed for this step.
(2) Adenylyl-[sulfur-carrier protein] <=> Thiocarboxy-[sulfur-carrier protein]. [Enzyme]-S-sulfanylcysteine + Adenylyl-[sulfur-carrier protein] + Reduced acceptor <=> AMP + Thiocarboxy-[sulfur-carrier protein] + [Enzyme]-cysteine + Acceptor (R07461, EC 2.8.1.4). Catalysed by tRNA uracil 4-sulfurtransferase: thiI (KJY40_02700).
(3) New starting compound: Glycine <=> Iminoglycine. Glycine + Oxygen <=> Iminoglycine + Hydrogen peroxide (R07463, EC 1.4.3.19). Catalysed by glycine oxidase: thiO (KJY40_25950).
(4) 1-Deoxy-D-xylulose 5-phosphate + Iminoglycine + Thiocarboxy-[sulfur-carrier protein] <=> 2-[(2R,5Z)-2-Carboxy-4-methylthiazol-5(2H)-ylidene]ethyl phosphate. 1-Deoxy-D-xylulose 5-phosphate + Iminoglycine + Thiocarboxy-[sulfur-carrier protein] <=> 2-[(2R,5Z)-2-Carboxy-4-methylthiazol-5(2H)-ylidene]ethyl phosphate + Sulfur-carrier protein + 2 H2O (R10247, EC 2.8.1.10). Catalysed by thiazole synthase: KJY40_28590.
(5) 2-[(2R,5Z)-2-Carboxy-4-methylthiazol-5(2H)-ylidene]ethyl phosphate <=> 2-(2-Carboxy-4-methylthiazol-5-yl)ethyl phosphate. Reaction R09977. No gene is listed for this step.
(6) New starting compound: Aminoimidazole ribotide <=> 4-Amino-2-methyl-5-(phosphooxymethyl)pyrimidine. Aminoimidazole ribotide + S-Adenosyl-L-methionine <=> 4-Amino-2-methyl-5-(phosphooxymethyl)pyrimidine + 5'-Deoxyadenosine + L-Methionine + Formate + CO (R03472, EC 4.1.99.17). Catalysed by phosphomethylpyrimidine synthase: thiC (KJY40_03465).
(7) 4-Amino-2-methyl-5-(phosphooxymethyl)pyrimidine <=> 4-Amino-5-hydroxymethyl-2-methylpyrimidine diphosphate. ATP + 4-Amino-2-methyl-5-(phosphooxymethyl)pyrimidine <=> ADP + 4-Amino-5-hydroxymethyl-2-methylpyrimidine diphosphate (R04509, EC 2.7.4.7). Catalysed by hydroxymethylpyrimidine/phosphomethylpyrimidine kinase: KJY40_26475.
(8) 4-Amino-5-hydroxymethyl-2-methylpyrimidine diphosphate + 2-(2-Carboxy-4-methylthiazol-5-yl)ethyl phosphate <=> Thiamin monophosphate. 4-Amino-5-hydroxymethyl-2-methylpyrimidine diphosphate + 2-(2-Carboxy-4-methylthiazol-5-yl)ethyl phosphate <=> Thiamin monophosphate + Diphosphate + CO2 (R10712, EC 2.5.1.3). Catalysed by thiamine-phosphate pyrophosphorylase: thiE (KJY40_26480).
(9) Thiamin monophosphate <=> Thiamin diphosphate. ATP + Thiamin monophosphate <=> ADP + Thiamin diphosphate (R00617, EC 2.7.4.16). Catalysed by thiamine-monophosphate kinase: thiL (KJY40_26860).

## Reaction sequence 82
(1) L-Glutamine <=> Carbamoyl phosphate. 2 ATP + L-Glutamine + HCO3- + H2O <=> 2 ADP + Orthophosphate + L-Glutamate + Carbamoyl phosphate (R00575, EC 6.3.5.5). Catalysed by carbamoyl-phosphate synthase large subunit: carB (KJY40_04955), KJY40_20945; carbamoyl-phosphate synthase small subunit: carA (KJY40_04950).
(2) Carbamoyl phosphate <=> N-Carbamoyl-L-aspartate. Carbamoyl phosphate + L-Aspartate <=> Orthophosphate + N-Carbamoyl-L-aspartate (R01397, EC 2.1.3.2). Catalysed by aspartate carbamoyltransferase catalytic subunit: KJY40_28510.
(3) N-Carbamoyl-L-aspartate <=> (S)-Dihydroorotate. (S)-Dihydroorotate + H2O <=> N-Carbamoyl-L-aspartate (R01993, EC 3.5.2.3). Catalysed by dihydroorotase: KJY40_00725, pyrC (KJY40_24220), KJY40_28515.
(4) (S)-Dihydroorotate <=> Orotate. (S)-Dihydroorotate + Quinone <=> Orotate + Hydroquinone (R01868, EC 1.3.5.2). Catalysed by dihydroorotate dehydrogenase: KJY40_10290.
(5) Orotate + 5-Phospho-alpha-D-ribose 1-diphosphate <=> Orotidine 5'-phosphate. Orotidine 5'-phosphate + Diphosphate <=> Orotate + 5-Phospho-alpha-D-ribose 1-diphosphate (R01870, EC 2.4.2.10). Catalysed by orotate phosphoribosyltransferase: pyrE (KJY40_00130).
(6) Orotidine 5'-phosphate <=> UMP. Orotidine 5'-phosphate <=> UMP + CO2 (R00965, EC 4.1.1.23). Catalysed by orotidine-5'-phosphate decarboxylase: pyrF (KJY40_22595).

## Reaction sequence 83 (genes listed for only part of it)
(1) L-Lysine <=> D-Lysine. Reaction R00460. No gene is listed for this step.
(2) D-Lysine <=> 6-Amino-2-oxohexanoate. Reaction R13034. No gene is listed for this step.
(3) 6-Amino-2-oxohexanoate <=> Delta1-Piperideine-2-carboxylate. 6-Amino-2-oxohexanoate <=> Delta1-Piperideine-2-carboxylate + H2O (R04175). Non-enzymatic.
(4) Delta1-Piperideine-2-carboxylate <=> L-Pipecolate. L-Pipecolate + NADP+ <=> Delta1-Piperideine-2-carboxylate + NADPH + H+ (R02203, EC 1.5.1.21). Catalysed by delta1-piperideine-2-carboxylate reductase: KJY40_14630.
(5) L-Pipecolate <=> (S)-2,3,4,5-Tetrahydropyridine-2-carboxylate. (S)-2,3,4,5-Tetrahydropyridine-2-carboxylate <=> L-Pipecolate (R08414). Catalysed by L-pipecolate oxidase: KJY40_03825.
(6) (S)-2,3,4,5-Tetrahydropyridine-2-carboxylate <=> L-2-Aminoadipate 6-semialdehyde. Reaction R02317. No gene is listed for this step.
(7) L-2-Aminoadipate 6-semialdehyde <=> L-2-Aminoadipate (R13037). Catalysed by L-aminoadipate-semialdehyde dehydrogenase: KJY40_03820.
(8) L-2-Aminoadipate <=> 2-Oxoadipate. L-2-Aminoadipate + 2-Oxoglutarate <=> 2-Oxoadipate + L-Glutamate (R01939, EC 2.6.1.39). Catalysed by 2-aminoadipate transaminase: KJY40_09915.
(9) 2-Oxoadipate <=> (R)-2-Hydroxyglutarate. 2-Oxoadipate + Oxygen <=> (R)-2-Hydroxyglutarate + CO2 (R13011, EC 1.13.11.93). Catalysed by 2-oxoadipate dioxygenase/decarboxylase: KJY40_12055.
(10) (R)-2-Hydroxyglutarate <=> 2-Oxoglutarate (R13036, EC 1.1.-.-). Catalysed by (R)-2-hydroxyglutarate dehydrogenase: KJY40_17135.
(11) 2-Oxoglutarate <=> Succinate. Reaction R12216. No gene is listed for this step.

## Reaction sequence 84 (genes listed for only part of it)
(1) Glycine <=> L-Serine. Reaction R00945 (KJY40_26130, KJY40_27925), as in step 4 of reaction sequence 26.
(2) L-Serine <=> Hydroxypyruvate. Reaction R00588. No gene is listed for this step.

Name of this pathway: Metabolic pathways - Pseudomonas fitomaticsae
KEGG pathway pfit01100
